Degradation of aromatic compounds - Zobellella sp. DQSA1
KEGG pathway zob01220
Organism: Zobellella sp. DQSA1 (Prokaryotes > Bacteria > other Gammaproteobacteria > Zobellella)
Derived from the reference map by orthology, which does not show that the pathway is active here.
Only part of this genome's gene assignments is listed here.
Class: Pathway map

Microorganisms are known to be capable of degrading diverse chemical substances including man-made chemicals in the environment that are mostly aromatic compounds. This diagram illustrates combination patterns of reaction modules for biodegradation of aromatic compounds, consisting of three main types of ring dihydroxylation modules, followed by meta- or ortho-cleavage modules, together with an optional preprocessing module for converting methyl group to carboxyl group on the aromatic ring.

## Trans-cinnamate degradation, trans-cinnamate => acetyl-CoA (module M00545, complete in this genome)
1) trans-Cinnamate => cis-3-(3-Carboxyethenyl)-3,5-cyclohexadiene-1,2-diol. trans-Cinnamate + Oxygen + NADH + H+ <=> cis-3-(3-Carboxyethenyl)-3,5-cyclohexadiene-1,2-diol + NAD+ (R06783, EC 1.14.12.19). Catalysed by 3-phenylpropionate/trans-cinnamate dioxygenase ferredoxin reductase component: ACEVBK_05080; 3-phenylpropionate/trans-cinnamate dioxygenase subunit alpha: hcaE (ACEVBK_16175); 3-phenylpropionate/trans-cinnamate dioxygenase subunit beta: hcaF (ACEVBK_16180); 3-phenylpropionate/trans-cinnamate dioxygenase ferredoxin component: hcaC (ACEVBK_16185).
2) cis-3-(3-Carboxyethenyl)-3,5-cyclohexadiene-1,2-diol => trans-2,3-Dihydroxycinnamate. cis-3-(3-Carboxyethenyl)-3,5-cyclohexadiene-1,2-diol + NAD+ <=> trans-2,3-Dihydroxycinnamate + NADH + H+ (R06785, EC 1.3.1.87). Catalysed by 2,3-dihydroxy-2,3-dihydrophenylpropionate dehydrogenase: hcaB (ACEVBK_16190).
3) From the substrate of step 1: trans-Cinnamate => trans-3-Hydroxycinnamate. Reaction R06781.
4) trans-3-Hydroxycinnamate => trans-2,3-Dihydroxycinnamate. Reaction R06787.
5) trans-2,3-Dihydroxycinnamate => 2-Hydroxy-6-ketononatrienedioate. trans-2,3-Dihydroxycinnamate + Oxygen <=> 2-Hydroxy-6-ketononatrienedioate (R06788, EC 1.13.11.16). Catalysed by 2,3-dihydroxyphenylpropionate 1,2-dioxygenase: mhpB (ACEVBK_16290).
6) 2-Hydroxy-6-ketononatrienedioate => 2-Hydroxy-2,4-pentadienoate. Reaction R06789.
7) 2-Hydroxy-2,4-pentadienoate => 4-Hydroxy-2-oxopentanoate. 2-Hydroxy-2,4-pentadienoate + H2O <=> 4-Hydroxy-2-oxopentanoate (R02601, EC 4.2.1.80). Catalysed by 2-keto-4-pentenoate hydratase: mhpD (ACEVBK_16280); 2-oxopent-4-enoate/cis-2-oxohex-4-enoate hydratase: dmpE (ACEVBK_04780), dmpE (ACEVBK_04925).
8) 4-Hydroxy-2-oxopentanoate => Acetaldehyde. Acetaldehyde + Pyruvate <=> 4-Hydroxy-2-oxopentanoate (R00750, EC 4.1.3.39). Catalysed by 4-hydroxy 2-oxovalerate aldolase: dmpG (ACEVBK_16270); 4-hydroxy-2-oxovalerate/4-hydroxy-2-oxohexanoate aldolase: dmpG (ACEVBK_04810), dmpG (ACEVBK_04895).
9) Acetaldehyde => Acetyl-CoA. Acetaldehyde + CoA + NAD+ <=> Acetyl-CoA + NADH + H+ (R00228, EC 1.2.1.10). Catalysed by acetaldehyde dehydrogenase / alcohol dehydrogenase: adhE (ACEVBK_06655); acetaldehyde dehydrogenase: ACEVBK_16275; acetaldehyde/propanal dehydrogenase: ACEVBK_04815.

## Catechol meta-cleavage, catechol => acetyl-CoA / 4-methylcatechol => propanoyl-CoA (module M00569, partly present)
1) Catechol => 2-Hydroxymuconate semialdehyde. Reaction R00816.
2) 2-Hydroxymuconate semialdehyde => 2-Hydroxymuconate. Reaction R02762.
3) 2-Hydroxymuconate <=> gamma-Oxalocrotonate (R03966, EC 5.3.2.6). Catalysed by 4-oxalocrotonate tautomerase: ACEVBK_04905, ACEVBK_17455.
4) gamma-Oxalocrotonate => 2-Hydroxy-2,4-pentadienoate. gamma-Oxalocrotonate <=> 2-Hydroxy-2,4-pentadienoate + CO2 (R02602, EC 4.1.1.77). Catalysed by 2-oxo-3-hexenedioate decarboxylase: dmpH (ACEVBK_04805), dmpH (ACEVBK_04900).
5) 2-Hydroxy-2,4-pentadienoate => 4-Hydroxy-2-oxopentanoate. Reaction R02601 (mhpD, dmpE), as in step 7 of module M00545.
6) 4-Hydroxy-2-oxopentanoate => Pyruvate + Acetaldehyde. Reaction R00750 (dmpG), as in step 8 of module M00545.
7) Acetaldehyde => Acetyl-CoA. Reaction R00228 (adhE, ACEVBK_16275, ACEVBK_04815), as in step 9 of module M00545.
8) New starting compound: 4-Methylcatechol => 2-Hydroxy-5-methyl-cis,cis-muconic semialdehyde. Reaction R05295.
9) 2-Hydroxy-5-methyl-cis,cis-muconic semialdehyde => 2-Hydroxy-5-methyl-cis,cis-muconate. Reaction R05353.
10) 2-Hydroxy-5-methyl-cis,cis-muconate <=> 2-Oxo-5-methyl-cis-muconate (R05389, EC 5.3.2.6). Catalysed by 4-oxalocrotonate tautomerase: ACEVBK_04905, ACEVBK_17455.
11) 2-Oxo-5-methyl-cis-muconate => 2-Hydroxy-cis-hex-2,4-dienoate. 2-Oxo-5-methyl-cis-muconate <=> 2-Hydroxy-cis-hex-2,4-dienoate + CO2 (R05374, EC 4.1.1.77). Catalysed by 2-oxo-3-hexenedioate decarboxylase: dmpH.
12) 2-Hydroxy-cis-hex-2,4-dienoate => 4-Hydroxy-2-oxohexanoic acid. 2-Hydroxy-cis-hex-2,4-dienoate + H2O <=> 4-Hydroxy-2-oxohexanoic acid (R05864, EC 4.2.1.132). Catalysed by 2-oxopent-4-enoate/cis-2-oxohex-4-enoate hydratase: dmpE.
13) 4-Hydroxy-2-oxohexanoic acid => Pyruvate + Propanal. Propanal + Pyruvate <=> 4-Hydroxy-2-oxohexanoic acid (R05298, EC 4.1.3.43). Catalysed by 4-hydroxy-2-oxovalerate/4-hydroxy-2-oxohexanoate aldolase: dmpG.
14) Propanal => Propanoyl-CoA. Propanal + NAD+ + CoA <=> Propanoyl-CoA + NADH + H+ (R09097, EC 1.2.1.87). Catalysed by acetaldehyde/propanal dehydrogenase: ACEVBK_04815.

## Further reactions
3-(2,3-Dihydroxyphenyl)propanoate => 2-Hydroxy-6-oxonona-2,4-diene-1,9-dioate. 3-(2,3-Dihydroxyphenyl)propanoate + Oxygen <=> 2-Hydroxy-6-oxonona-2,4-diene-1,9-dioate (R04376, EC 1.13.11.16). Catalysed by 2,3-dihydroxyphenylpropionate 1,2-dioxygenase: mhpB.
Phenylpropanoate => cis-3-(Carboxy-ethyl)-3,5-cyclo-hexadiene-1,2-diol. Phenylpropanoate + Oxygen + NADH + H+ <=> cis-3-(Carboxy-ethyl)-3,5-cyclo-hexadiene-1,2-diol + NAD+ (R06782, EC 1.14.12.19). Catalysed by 3-phenylpropionate/trans-cinnamate dioxygenase ferredoxin reductase component: ACEVBK_05080; 3-phenylpropionate/trans-cinnamate dioxygenase subunit alpha: hcaE; 3-phenylpropionate/trans-cinnamate dioxygenase subunit beta: hcaF; 3-phenylpropionate/trans-cinnamate dioxygenase ferredoxin component: hcaC.
cis-3-(Carboxy-ethyl)-3,5-cyclo-hexadiene-1,2-diol => 3-(2,3-Dihydroxyphenyl)propanoate. cis-3-(Carboxy-ethyl)-3,5-cyclo-hexadiene-1,2-diol + NAD+ <=> 3-(2,3-Dihydroxyphenyl)propanoate + NADH + H+ (R06784, EC 1.3.1.87). Catalysed by 2,3-dihydroxy-2,3-dihydrophenylpropionate dehydrogenase: hcaB.
1-Hydroxymethylnaphthalene => 1-Naphthaldehyde. 1-Hydroxymethylnaphthalene + NAD+ <=> 1-Naphthaldehyde + NADH + H+ (R06917, EC 1.1.1.1). Catalysed by acetaldehyde dehydrogenase / alcohol dehydrogenase: adhE.
(2-Naphthyl)methanol => 2-Naphthaldehyde. (2-Naphthyl)methanol + NAD+ <=> 2-Naphthaldehyde + NADH + H+ (R06927, EC 1.1.1.1). Catalysed by acetaldehyde dehydrogenase / alcohol dehydrogenase: adhE.

## Modules complete in this genome
Trans-cinnamate degradation, trans-cinnamate => acetyl-CoA (M00545)
